A KEGG organism pathway
Organism: Kluyveromyces marxianus (Eukaryotes > Fungi > Ascomycetes > Saccharomycetes) (part 1 of 8)
The steps and any description are KEGG's general ones. This genome's genes are matched to them by orthology.

## Reaction sequence 1
Step 1: Acetyl-[acyl-carrier protein] + Malonyl-[acyl-carrier protein] <=> Acetoacetyl-[acp]. Acetyl-[acyl-carrier protein] + Malonyl-[acyl-carrier protein] <=> Acetoacetyl-[acp] + CO2 + Acyl-carrier protein (R04355, EC 2.3.1.179, 2.3.1.86). Catalysed by fatty acid synthase subunit alpha, fungi type: FAS2 (KLMA_70219); 3-oxoacyl-[acyl-carrier-protein] synthase II: CEM1 (KLMA_70184).
Step 2: Acetoacetyl-[acp] <=> (3R)-3-Hydroxybutanoyl-[acyl-carrier protein]. (3R)-3-Hydroxybutanoyl-[acyl-carrier protein] + NADP+ <=> Acetoacetyl-[acp] + NADPH + H+ (R04533, EC 2.3.1.86). Catalysed by fatty acid synthase subunit alpha, fungi type: FAS2.
Step 3: (3R)-3-Hydroxybutanoyl-[acyl-carrier protein] <=> But-2-enoyl-[acyl-carrier protein]. (3R)-3-Hydroxybutanoyl-[acyl-carrier protein] <=> But-2-enoyl-[acyl-carrier protein] + H2O (R04428, EC 2.3.1.86, 4.2.1.-). Catalysed by fatty acid synthase subunit beta, fungi type: FAS1 (KLMA_40526); 3-hydroxyacyl-thioester dehydratase, fungi type: HTD2 (KLMA_70369).
Step 4: But-2-enoyl-[acyl-carrier protein] <=> Butyryl-[acp]. Butyryl-[acp] + NADP+ <=> But-2-enoyl-[acyl-carrier protein] + NADPH + H+ (R04430, EC 2.3.1.86, 1.3.1.-). Catalysed by fatty acid synthase subunit beta, fungi type: FAS1; mitochondrial enoyl-[acyl-carrier protein] reductase / trans-2-enoyl-CoA reductase: ETR1 (KLMA_60271).
Step 5: Butyryl-[acp] + Malonyl-[acyl-carrier protein] <=> 3-Oxohexanoyl-[acp]. Butyryl-[acp] + Malonyl-[acyl-carrier protein] <=> 3-Oxohexanoyl-[acp] + CO2 + Acyl-carrier protein (R04952, EC 2.3.1.179, 2.3.1.86). Catalysed by fatty acid synthase subunit alpha, fungi type: FAS2; 3-oxoacyl-[acyl-carrier-protein] synthase II: CEM1.
Step 6: 3-Oxohexanoyl-[acp] <=> (3R)-3-Hydroxyhexanoyl-[acyl-carrier protein]. (3R)-3-Hydroxyhexanoyl-[acyl-carrier protein] + NADP+ <=> 3-Oxohexanoyl-[acp] + NADPH + H+ (R04953, EC 2.3.1.86). Catalysed by fatty acid synthase subunit alpha, fungi type: FAS2.
Step 7: (3R)-3-Hydroxyhexanoyl-[acyl-carrier protein] <=> trans-Hex-2-enoyl-[acp]. (3R)-3-Hydroxyhexanoyl-[acyl-carrier protein] <=> trans-Hex-2-enoyl-[acp] + H2O (R04954, EC 2.3.1.86, 4.2.1.-). Catalysed by fatty acid synthase subunit beta, fungi type: FAS1; 3-hydroxyacyl-thioester dehydratase, fungi type: HTD2.
Step 8: trans-Hex-2-enoyl-[acp] <=> Hexanoyl-[acp]. Hexanoyl-[acp] + NADP+ <=> trans-Hex-2-enoyl-[acp] + NADPH + H+ (R04956, EC 2.3.1.86, 1.3.1.-). Catalysed by fatty acid synthase subunit beta, fungi type: FAS1; mitochondrial enoyl-[acyl-carrier protein] reductase / trans-2-enoyl-CoA reductase: ETR1.
Step 9: Hexanoyl-[acp] + Malonyl-[acyl-carrier protein] <=> 3-Oxooctanoyl-[acp]. Hexanoyl-[acp] + Malonyl-[acyl-carrier protein] <=> 3-Oxooctanoyl-[acp] + CO2 + Acyl-carrier protein (R04957, EC 2.3.1.179, 2.3.1.86). Catalysed by fatty acid synthase subunit alpha, fungi type: FAS2; 3-oxoacyl-[acyl-carrier-protein] synthase II: CEM1.
Step 10: 3-Oxooctanoyl-[acp] <=> (3R)-3-Hydroxyoctanoyl-[acyl-carrier protein]. (3R)-3-Hydroxyoctanoyl-[acyl-carrier protein] + NADP+ <=> 3-Oxooctanoyl-[acp] + NADPH + H+ (R04536, EC 2.3.1.86). Catalysed by fatty acid synthase subunit alpha, fungi type: FAS2.
Step 11: (3R)-3-Hydroxyoctanoyl-[acyl-carrier protein] <=> trans-Oct-2-enoyl-[acp]. (3R)-3-Hydroxyoctanoyl-[acyl-carrier protein] <=> trans-Oct-2-enoyl-[acp] + H2O (R04537, EC 2.3.1.86, 4.2.1.-). Catalysed by fatty acid synthase subunit beta, fungi type: FAS1; 3-hydroxyacyl-thioester dehydratase, fungi type: HTD2.
Step 12: trans-Oct-2-enoyl-[acp] <=> Octanoyl-[acp]. Octanoyl-[acp] + NADP+ <=> trans-Oct-2-enoyl-[acp] + NADPH + H+ (R04959, EC 2.3.1.86, 1.3.1.-). Catalysed by fatty acid synthase subunit beta, fungi type: FAS1; mitochondrial enoyl-[acyl-carrier protein] reductase / trans-2-enoyl-CoA reductase: ETR1.
Step 13: Octanoyl-[acp] + Malonyl-[acyl-carrier protein] <=> 3-Oxodecanoyl-[acp]. Octanoyl-[acp] + Malonyl-[acyl-carrier protein] <=> 3-Oxodecanoyl-[acp] + CO2 + Acyl-carrier protein (R04960, EC 2.3.1.179, 2.3.1.86). Catalysed by fatty acid synthase subunit alpha, fungi type: FAS2; 3-oxoacyl-[acyl-carrier-protein] synthase II: CEM1.
Step 14: 3-Oxodecanoyl-[acp] <=> (3R)-3-Hydroxydecanoyl-[acyl-carrier protein]. (3R)-3-Hydroxydecanoyl-[acyl-carrier protein] + NADP+ <=> 3-Oxodecanoyl-[acp] + NADPH (R04534, EC 2.3.1.86). Catalysed by fatty acid synthase subunit alpha, fungi type: FAS2.
Step 15: (3R)-3-Hydroxydecanoyl-[acyl-carrier protein] <=> trans-Dec-2-enoyl-[acp]. (3R)-3-Hydroxydecanoyl-[acyl-carrier protein] <=> trans-Dec-2-enoyl-[acp] + H2O (R04535, EC 2.3.1.86, 4.2.1.-). Catalysed by fatty acid synthase subunit beta, fungi type: FAS1; 3-hydroxyacyl-thioester dehydratase, fungi type: HTD2.
Step 16: trans-Dec-2-enoyl-[acp] <=> Decanoyl-[acp]. Decanoyl-[acp] + NADP+ <=> trans-Dec-2-enoyl-[acp] + NADPH + H+ (R04962, EC 2.3.1.86, 1.3.1.-). Catalysed by fatty acid synthase subunit beta, fungi type: FAS1; mitochondrial enoyl-[acyl-carrier protein] reductase / trans-2-enoyl-CoA reductase: ETR1.
Step 17: Decanoyl-[acp] + Malonyl-[acyl-carrier protein] <=> 3-Oxododecanoyl-[acp]. Decanoyl-[acp] + Malonyl-[acyl-carrier protein] <=> 3-Oxododecanoyl-[acp] + CO2 + Acyl-carrier protein (R04963, EC 2.3.1.179, 2.3.1.86). Catalysed by fatty acid synthase subunit alpha, fungi type: FAS2; 3-oxoacyl-[acyl-carrier-protein] synthase II: CEM1.
Step 18: 3-Oxododecanoyl-[acp] <=> (3R)-3-Hydroxydodecanoyl-[acyl-carrier protein]. (3R)-3-Hydroxydodecanoyl-[acyl-carrier protein] + NADP+ <=> 3-Oxododecanoyl-[acp] + NADPH + H+ (R04964, EC 2.3.1.86). Catalysed by fatty acid synthase subunit alpha, fungi type: FAS2.
Step 19: (3R)-3-Hydroxydodecanoyl-[acyl-carrier protein] <=> trans-Dodec-2-enoyl-[acp]. (3R)-3-Hydroxydodecanoyl-[acyl-carrier protein] <=> trans-Dodec-2-enoyl-[acp] + H2O (R04965, EC 2.3.1.86, 4.2.1.-). Catalysed by fatty acid synthase subunit beta, fungi type: FAS1; 3-hydroxyacyl-thioester dehydratase, fungi type: HTD2.
Step 20: trans-Dodec-2-enoyl-[acp] <=> Dodecanoyl-[acyl-carrier protein]. Dodecanoyl-[acyl-carrier protein] + NADP+ <=> trans-Dodec-2-enoyl-[acp] + NADPH + H+ (R04725, EC 2.3.1.86, 1.3.1.-). Catalysed by fatty acid synthase subunit beta, fungi type: FAS1; mitochondrial enoyl-[acyl-carrier protein] reductase / trans-2-enoyl-CoA reductase: ETR1.
Step 21: Dodecanoyl-[acyl-carrier protein] + Malonyl-[acyl-carrier protein] <=> 3-Oxotetradecanoyl-[acp]. Dodecanoyl-[acyl-carrier protein] + Malonyl-[acyl-carrier protein] <=> 3-Oxotetradecanoyl-[acp] + CO2 + Acyl-carrier protein (R04726, EC 2.3.1.179, 2.3.1.86). Catalysed by fatty acid synthase subunit alpha, fungi type: FAS2; 3-oxoacyl-[acyl-carrier-protein] synthase II: CEM1.
Step 22: 3-Oxotetradecanoyl-[acp] <=> (3R)-3-Hydroxytetradecanoyl-[acyl-carrier protein]. (3R)-3-Hydroxytetradecanoyl-[acyl-carrier protein] + NADP+ <=> 3-Oxotetradecanoyl-[acp] + NADPH + H+ (R04566, EC 2.3.1.86). Catalysed by fatty acid synthase subunit alpha, fungi type: FAS2.
Step 23: (3R)-3-Hydroxytetradecanoyl-[acyl-carrier protein] <=> trans-Tetradec-2-enoyl-[acp]. (3R)-3-Hydroxytetradecanoyl-[acyl-carrier protein] <=> trans-Tetradec-2-enoyl-[acp] + H2O (R04568, EC 2.3.1.86, 4.2.1.-). Catalysed by fatty acid synthase subunit beta, fungi type: FAS1; 3-hydroxyacyl-thioester dehydratase, fungi type: HTD2.
Step 24: trans-Tetradec-2-enoyl-[acp] <=> Tetradecanoyl-[acp]. Tetradecanoyl-[acp] + NADP+ <=> trans-Tetradec-2-enoyl-[acp] + NADPH + H+ (R04967, EC 2.3.1.86, 1.3.1.-). Catalysed by fatty acid synthase subunit beta, fungi type: FAS1; mitochondrial enoyl-[acyl-carrier protein] reductase / trans-2-enoyl-CoA reductase: ETR1.
Step 25: Tetradecanoyl-[acp] + Malonyl-[acyl-carrier protein] <=> 3-Oxohexadecanoyl-[acp]. Tetradecanoyl-[acp] + Malonyl-[acyl-carrier protein] <=> 3-Oxohexadecanoyl-[acp] + CO2 + Acyl-carrier protein (R04968, EC 2.3.1.179, 2.3.1.86). Catalysed by fatty acid synthase subunit alpha, fungi type: FAS2; 3-oxoacyl-[acyl-carrier-protein] synthase II: CEM1.
Step 26: 3-Oxohexadecanoyl-[acp] <=> (3R)-3-Hydroxypalmitoyl-[acyl-carrier protein]. (3R)-3-Hydroxypalmitoyl-[acyl-carrier protein] + NADP+ <=> 3-Oxohexadecanoyl-[acp] + NADPH + H+ (R04543, EC 2.3.1.86). Catalysed by fatty acid synthase subunit alpha, fungi type: FAS2.
Step 27: (3R)-3-Hydroxypalmitoyl-[acyl-carrier protein] <=> trans-Hexadec-2-enoyl-[acp]. (3R)-3-Hydroxypalmitoyl-[acyl-carrier protein] <=> trans-Hexadec-2-enoyl-[acp] + H2O (R04544, EC 2.3.1.86, 4.2.1.-). Catalysed by fatty acid synthase subunit beta, fungi type: FAS1; 3-hydroxyacyl-thioester dehydratase, fungi type: HTD2.
Step 28: trans-Hexadec-2-enoyl-[acp] <=> Hexadecanoyl-[acp]. Hexadecanoyl-[acp] + NADP+ <=> trans-Hexadec-2-enoyl-[acp] + NADPH + H+ (R04970, EC 2.3.1.86, 1.3.1.-). Catalysed by fatty acid synthase subunit beta, fungi type: FAS1; mitochondrial enoyl-[acyl-carrier protein] reductase / trans-2-enoyl-CoA reductase: ETR1.

## Reaction sequence 2
Step 1: trans,trans-Farnesyl diphosphate <=> Presqualene diphosphate. 2 trans,trans-Farnesyl diphosphate <=> Diphosphate + Presqualene diphosphate (R00702, EC 2.5.1.21). Catalysed by farnesyl-diphosphate farnesyltransferase: ERG9 (KLMA_20722).
Step 2: Presqualene diphosphate <=> Squalene. Presqualene diphosphate + NADPH + H+ <=> Diphosphate + Squalene + NADP+ (R02872, EC 2.5.1.21). Catalysed by farnesyl-diphosphate farnesyltransferase: ERG9.
Step 3: Squalene <=> (S)-2,3-Epoxysqualene. Squalene + Oxygen + [Reduced NADPH---hemoprotein reductase] <=> (S)-2,3-Epoxysqualene + [Oxidized NADPH---hemoprotein reductase] + H2O (R02874, EC 1.14.14.17). Catalysed by squalene monooxygenase: ERG1 (KLMA_30204).
Step 4: (S)-2,3-Epoxysqualene <=> Lanosterol (R03199, EC 5.4.99.7). Catalysed by lanosterol synthase: ERG7 (KLMA_30341).
Step 5: Lanosterol <=> 4,4-Dimethyl-5alpha-cholesta-8,14,24-trien-3beta-ol. Lanosterol + 3 [Reduced NADPH---hemoprotein reductase] + 3 Oxygen <=> 4,4-Dimethyl-5alpha-cholesta-8,14,24-trien-3beta-ol + Formate + 3 [Oxidized NADPH---hemoprotein reductase] + 4 H2O (R05640, EC 1.14.14.154). Catalysed by sterol 14alpha-demethylase: CYP707A7 (KLMA_20551).
Step 6: 4,4-Dimethyl-5alpha-cholesta-8,14,24-trien-3beta-ol <=> 14-Demethyllanosterol. 14-Demethyllanosterol + NADP+ <=> 4,4-Dimethyl-5alpha-cholesta-8,14,24-trien-3beta-ol + NADPH + H+ (R05639, EC 1.3.1.70). Catalysed by Delta14-sterol reductase: ERG24 (KLMA_80276).
Step 7: 14-Demethyllanosterol <=> 4alpha-Methylzymosterol-4-carboxylate. 14-Demethyllanosterol + 6 Ferrocytochrome b5 + 3 Oxygen + 6 H+ <=> 4alpha-Methylzymosterol-4-carboxylate + 6 Ferricytochrome b5 + 4 H2O (R07509, EC 1.14.18.9). Catalysed by methylsterol monooxygenase: ERG25 (KLMA_50284).
Step 8: 4alpha-Methylzymosterol-4-carboxylate <=> 3-Keto-4-methylzymosterol. 4alpha-Methylzymosterol-4-carboxylate + NADP+ <=> 3-Keto-4-methylzymosterol + NADPH + H+ + CO2 (R07494, EC 1.1.1.170). Catalysed by sterol-4alpha-carboxylate 3-dehydrogenase (decarboxylating): ERG26 (KLMA_40026).
Step 9: 3-Keto-4-methylzymosterol <=> 4alpha-Methylzymosterol. 3-Keto-4-methylzymosterol + NADPH + H+ <=> 4alpha-Methylzymosterol + NADP+ (R07495, EC 1.1.1.270). Catalysed by 3-keto steroid reductase: ERG27 (KLMA_40163).
Step 10: 4alpha-Methylzymosterol <=> 4alpha-Carboxy-5alpha-cholesta-8,24-dien-3beta-ol. 4alpha-Methylzymosterol + 6 Ferrocytochrome b5 + 3 Oxygen + 6 H+ <=> 4alpha-Carboxy-5alpha-cholesta-8,24-dien-3beta-ol + 6 Ferricytochrome b5 + 4 H2O (R12403, EC 1.14.18.9). Catalysed by methylsterol monooxygenase: ERG25.
Step 11: 4alpha-Carboxy-5alpha-cholesta-8,24-dien-3beta-ol <=> Zymosterone. 4alpha-Carboxy-5alpha-cholesta-8,24-dien-3beta-ol + NADP+ <=> Zymosterone + NADPH + H+ + CO2 (R12404, EC 1.1.1.170). Catalysed by sterol-4alpha-carboxylate 3-dehydrogenase (decarboxylating): ERG26.
Step 12: Zymosterone <=> Zymosterol. Zymosterone + NADPH + H+ <=> Zymosterol + NADP+ (R12405, EC 1.1.1.270). Catalysed by 3-keto steroid reductase: ERG27.
Step 13: Zymosterol <=> Fecosterol. S-Adenosyl-L-methionine + Zymosterol <=> S-Adenosyl-L-homocysteine + Fecosterol (R04427, EC 2.1.1.41). Catalysed by sterol 24-C-methyltransferase: ERG6 (KLMA_30671).
Step 14: Fecosterol <=> Episterol (R07497). Catalysed by C-8 sterol isomerase: ERG2 (KLMA_60457).
Step 15: Episterol <=> 5-Dehydroepisterol. Episterol + 2 Ferrocytochrome b5 + Oxygen + 2 H+ <=> 5-Dehydroepisterol + 2 Ferricytochrome b5 + 2 H2O (R07491, EC 1.14.19.20). Catalysed by Delta7-sterol 5-desaturase: ERG3 (KLMA_20308).
Step 16: 5-Dehydroepisterol <=> Ergosta-5,7,22,24(28)-tetraen-3beta-ol. 5-Dehydroepisterol + NADPH + H+ + Oxygen <=> Ergosta-5,7,22,24(28)-tetraen-3beta-ol + NADP+ + 2 H2O (R07506, EC 1.14.19.41). Catalysed by sterol 22-desaturase: cyp524A1 (KLMA_60417).
Step 17: Ergosta-5,7,22,24(28)-tetraen-3beta-ol <=> Ergosterol. Ergosterol + NADP+ <=> Ergosta-5,7,22,24(28)-tetraen-3beta-ol + NADPH + H+ (R05641, EC 1.3.1.71). Catalysed by Delta24(24(1))-sterol reductase: ERG4 (KLMA_40436).
Step 18: Ergosterol <=> Vitamin D2. Ergosterol + hn <=> Vitamin D2 (R03677). Non-enzymatic.

## Reaction sequence 3
Step 1: Dolichyl phosphate <=> N-Acetyl-D-glucosaminyldiphosphodolichol. UDP-N-acetyl-alpha-D-glucosamine + Dolichyl phosphate <=> UMP + N-Acetyl-D-glucosaminyldiphosphodolichol (R05969, EC 2.7.8.15). Catalysed by UDP-N-acetylglucosamine--dolichyl-phosphate N-acetylglucosaminephosphotransferase: ALG7 (KLMA_20405).
Step 2: N-Acetyl-D-glucosaminyldiphosphodolichol <=> N,N'-Chitobiosyldiphosphodolichol. UDP-N-acetyl-D-glucosamine + N-Acetyl-D-glucosaminyldiphosphodolichol <=> UDP + N,N'-Chitobiosyldiphosphodolichol (R05970, EC 2.4.1.141). Catalysed by beta-1,4-N-acetylglucosaminyltransferase: ALG13 (KLMA_50144); beta-1,4-N-acetylglucosaminyltransferase: ALG14 (KLMA_40126).
Step 3: N,N'-Chitobiosyldiphosphodolichol <=> (GlcNAc)2 (Man)1 (PP-Dol)1. GDP-D-mannose + N,N'-Chitobiosyldiphosphodolichol <=> GDP + G00003 (R05972, EC 2.4.1.142). Catalysed by beta-1,4-mannosyltransferase: ALG1 (KLMA_80292).
Step 4: (GlcNAc)2 (Man)1 (PP-Dol)1 <=> (GlcNAc)2 (Man)2 (PP-Dol)1. GDP-D-mannose + G00003 <=> GDP + G00004 (R05973, EC 2.4.1.132). Catalysed by alpha-1,3/alpha-1,6-mannosyltransferase: ALG2 (KLMA_40539).
Step 5: (GlcNAc)2 (Man)2 (PP-Dol)1 <=> (GlcNAc)2 (Man)3 (PP-Dol)1. GDP-D-mannose + G00004 <=> GDP + G00005 (R06238, EC 2.4.1.257). Catalysed by alpha-1,3/alpha-1,6-mannosyltransferase: ALG2.
Step 6: (GlcNAc)2 (Man)3 (PP-Dol)1 <=> (GlcNAc)2 (Man)4 (PP-Dol)1. G00005 + GDP-D-mannose <=> G10526 + GDP (R06127, EC 2.4.1.131). Catalysed by alpha-1,2-mannosyltransferase: ALG11 (KLMA_80151).
Step 7: (GlcNAc)2 (Man)4 (PP-Dol)1 <=> (GlcNAc)2 (Man)5 (PP-Dol)1. G10526 + GDP-D-mannose <=> G00006 + GDP (R06128, EC 2.4.1.131). Catalysed by alpha-1,2-mannosyltransferase: ALG11.
Step 8: (GlcNAc)2 (Man)5 (PP-Dol)1 <=> (GlcNAc)2 (Man)6 (PP-Dol)1. Dolichyl phosphate D-mannose + G00006 <=> Dolichyl phosphate + G10595 (R06258, EC 2.4.1.258). Catalysed by alpha-1,3-mannosyltransferase: ALG3 (KLMA_80379).
Step 9: (GlcNAc)2 (Man)6 (PP-Dol)1 <=> (GlcNAc)2 (Man)7 (PP-Dol)1. Dolichyl phosphate D-mannose + G10595 <=> Dolichyl phosphate + G10596 (R06259, EC 2.4.1.259). Catalysed by alpha-1,2-mannosyltransferase: ALG9 (KLMA_50609).
Step 10: (GlcNAc)2 (Man)7 (PP-Dol)1 <=> (GlcNAc)2 (Man)8 (PP-Dol)1. Dolichyl phosphate D-mannose + G10596 <=> Dolichyl phosphate + G10597 (R06260, EC 2.4.1.260). Catalysed by alpha-1,6-mannosyltransferase: ALG12 (KLMA_70199).
Step 11: (GlcNAc)2 (Man)8 (PP-Dol)1 <=> (GlcNAc)2 (Man)9 (PP-Dol)1. Dolichyl phosphate D-mannose + G10597 <=> Dolichyl phosphate + G00007 (R06261, EC 2.4.1.261). Catalysed by alpha-1,2-mannosyltransferase: ALG9.
Step 12: From the substrate of step 1: Dolichyl phosphate <=> Dolichyl beta-D-glucosyl phosphate. UDP-glucose + Dolichyl phosphate <=> UDP + Dolichyl beta-D-glucosyl phosphate (R01005, EC 2.4.1.117). Catalysed by dolichyl-phosphate beta-glucosyltransferase: ALG5 (KLMA_70223).
Step 13: Dolichyl beta-D-glucosyl phosphate + (GlcNAc)2 (Man)9 (PP-Dol)1 <=> (Glc)1 (GlcNAc)2 (Man)9 (PP-Dol)1. Dolichyl D-glucosyl phosphate + G00007 <=> Dolichyl phosphate + G10598 (R06262, EC 2.4.1.267). Catalysed by alpha-1,3-glucosyltransferase: ALG6 (KLMA_80037).
Step 14: (Glc)1 (GlcNAc)2 (Man)9 (PP-Dol)1 <=> (Glc)2 (GlcNAc)2 (Man)9 (PP-Dol)1. Dolichyl D-glucosyl phosphate + G10598 <=> Dolichyl phosphate + G10599 (R06263, EC 2.4.1.265). Catalysed by alpha-1,3-glucosyltransferase: ALG8 (KLMA_30269).
Step 15: (Glc)2 (GlcNAc)2 (Man)9 (PP-Dol)1 <=> (Glc)3 (GlcNAc)2 (Man)9 (PP-Dol)1. Dolichyl D-glucosyl phosphate + G10599 <=> Dolichyl phosphate + G00008 (R06264, EC 2.4.1.256). Catalysed by alpha-1,2-glucosyltransferase: ALG10 (KLMA_60055).

## Reaction sequence 4
Step 1: Acetyl-CoA + Oxaloacetate <=> Citrate. Citrate + CoA <=> Acetyl-CoA + H2O + Oxaloacetate (R00351, EC 2.3.3.1). Catalysed by citrate synthase: CIT1 (KLMA_20105), CIT3 (KLMA_70444).
Step 2: Citrate <=> Isocitrate. Citrate <=> cis-Aconitate + H2O (R01325, EC 4.2.1.3). Catalysed by aconitate hydratase: ACO2b (KLMA_30312). Then: Isocitrate <=> cis-Aconitate + H2O (R01900, EC 4.2.1.3). Catalysed by aconitate hydratase: ACO2b. Alternatively: Citrate <=> Isocitrate (R01324, EC 4.2.1.3). Catalysed by aconitate hydratase: ACO2b.
Step 3: Isocitrate <=> 2-Oxoglutarate. Isocitrate + NADP+ <=> Oxalosuccinate + NADPH + H+ (R01899, EC 1.1.1.42). Catalysed by isocitrate dehydrogenase: IDP2 (KLMA_30149), IDP1 (KLMA_40470). Then: Oxalosuccinate <=> 2-Oxoglutarate + CO2 (R00268, EC 1.1.1.42). Catalysed by isocitrate dehydrogenase: IDP2, IDP1. Alternatively: Isocitrate + NADP+ <=> 2-Oxoglutarate + CO2 + NADPH + H+ (R00267, EC 1.1.1.42). Catalysed by isocitrate dehydrogenase: IDP2, IDP1. Alternatively: Isocitrate + NAD+ <=> 2-Oxoglutarate + CO2 + NADH + H+ (R00709, EC 1.1.1.41). Catalysed by isocitrate dehydrogenase (NAD+): IDH2 (KLMA_20575), IDH1 (KLMA_80139).
Step 4: 2-Oxoglutarate + Enzyme N6-(lipoyl)lysine => [Dihydrolipoyllysine-residue succinyltransferase] S-succinyldihydrolipoyllysine. 2-Oxoglutarate + Thiamin diphosphate <=> 3-Carboxy-1-hydroxypropyl-ThPP + CO2 (R00621, EC 1.2.4.2). Catalysed by 2-oxoglutarate dehydrogenase E1 component: KGD1 (KLMA_60541). Then: 3-Carboxy-1-hydroxypropyl-ThPP + Enzyme N6-(lipoyl)lysine <=> [Dihydrolipoyllysine-residue succinyltransferase] S-succinyldihydrolipoyllysine + Thiamin diphosphate (R03316, EC 1.2.4.2). Catalysed by 2-oxoglutarate dehydrogenase E1 component: KGD1. Alternatively: 2-Oxoglutarate + Enzyme N6-(lipoyl)lysine <=> [Dihydrolipoyllysine-residue succinyltransferase] S-succinyldihydrolipoyllysine + CO2 (R01700, EC 1.2.4.2). Catalysed by 2-oxoglutarate dehydrogenase E1 component: KGD1.
Step 5: [Dihydrolipoyllysine-residue succinyltransferase] S-succinyldihydrolipoyllysine => Succinyl-CoA + Enzyme N6-(dihydrolipoyl)lysine. Succinyl-CoA + Enzyme N6-(dihydrolipoyl)lysine <=> CoA + [Dihydrolipoyllysine-residue succinyltransferase] S-succinyldihydrolipoyllysine (R02570, EC 2.3.1.61). Catalysed by 2-oxoglutarate dehydrogenase E2 component (dihydrolipoamide succinyltransferase): KGD2 (KLMA_50493).
Step 6: Enzyme N6-(dihydrolipoyl)lysine <=> Enzyme N6-(lipoyl)lysine. Enzyme N6-(dihydrolipoyl)lysine + NAD+ <=> Enzyme N6-(lipoyl)lysine + NADH + H+ (R07618, EC 1.8.1.4). Catalysed by dihydrolipoyl dehydrogenase: LPD1 (KLMA_60420).
Step 7: Succinyl-CoA <=> Succinate. GTP + Succinate + CoA <=> GDP + Orthophosphate + Succinyl-CoA (R00432, EC 6.2.1.4). Catalysed by succinyl-CoA synthetase alpha subunit: LSC1 (KLMA_20568); succinyl-CoA synthetase beta subunit: LSC2 (KLMA_10336). Alternatively: ITP + Succinate + CoA <=> IDP + Orthophosphate + Succinyl-CoA (R00727, EC 6.2.1.4). Catalysed by succinyl-CoA synthetase alpha subunit: LSC1; succinyl-CoA synthetase beta subunit: LSC2.
Step 8: Succinate <=> Fumarate. Quinone + Succinate <=> Hydroquinone + Fumarate (R02164, EC 1.3.5.1). Catalysed by succinate dehydrogenase (ubiquinone) flavoprotein subunit: SDH1 (KLMA_20466); succinate dehydrogenase (ubiquinone) iron-sulfur subunit: SDH2 (KLMA_80408); succinate dehydrogenase (ubiquinone) cytochrome b560 subunit: KLMA_30124; succinate dehydrogenase (ubiquinone) membrane anchor subunit: SDH4 (KLMA_50550).
Step 9: Fumarate <=> (S)-Malate. (S)-Malate <=> Fumarate + H2O (R01082, EC 4.2.1.2). Catalysed by fumarate hydratase, class II: FUM1 (KLMA_80028).
Step 10: (S)-Malate <=> Oxaloacetate. (S)-Malate + NAD+ <=> Oxaloacetate + NADH + H+ (R00342, EC 1.1.1.37). Catalysed by malate dehydrogenase: MDH3 (KLMA_40055), MDH2 (KLMA_40391), MDH1 (KLMA_60167).

## Reaction sequence 5
Step 1: beta-D-Glucose 6-phosphate <=> D-Glucono-1,5-lactone 6-phosphate. beta-D-Glucose 6-phosphate + NADP+ <=> D-Glucono-1,5-lactone 6-phosphate + NADPH + H+ (R02736, EC 1.1.1.363, 1.1.1.49). Catalysed by glucose-6-phosphate 1-dehydrogenase: ZWF (KLMA_50631). Alternatively: beta-D-Glucose 6-phosphate + NAD+ <=> D-Glucono-1,5-lactone 6-phosphate + NADH + H+ (R10907, EC 1.1.1.363). Catalysed by glucose-6-phosphate 1-dehydrogenase: ZWF.
Step 2: D-Glucono-1,5-lactone 6-phosphate <=> 6-Phospho-D-gluconate. D-Glucono-1,5-lactone 6-phosphate + H2O <=> 6-Phospho-D-gluconate (R02035, EC 3.1.1.31). Catalysed by 6-phosphogluconolactonase: SOL3 (KLMA_10331), SOL1 (KLMA_70192).
Step 3: 6-Phospho-D-gluconate <=> D-Ribulose 5-phosphate. 6-Phospho-D-gluconate + NADP+ <=> D-Ribulose 5-phosphate + CO2 + NADPH + H+ (R01528, EC 1.1.1.44). Catalysed by 6-phosphogluconate dehydrogenase: GND1 (KLMA_10468). Alternatively: 6-Phospho-D-gluconate + NAD+ <=> D-Ribulose 5-phosphate + CO2 + NADH + H+ (R10221, EC 1.1.1.343). Catalysed by 6-phosphogluconate dehydrogenase: GND1.
Step 4: D-Ribulose 5-phosphate <=> D-Xylulose 5-phosphate (R01529, EC 5.1.3.1). Catalysed by ribulose-phosphate 3-epimerase: RPE1 (KLMA_60024).
Step 5: From the product of step 3: D-Ribulose 5-phosphate <=> D-Ribose 5-phosphate. D-Ribose 5-phosphate <=> D-Ribulose 5-phosphate (R01056, EC 5.3.1.6). Catalysed by ribose 5-phosphate isomerase A: RKI1 (KLMA_80221).
Step 6: D-Ribose 5-phosphate + D-Xylulose 5-phosphate <=> Sedoheptulose 7-phosphate + D-Glyceraldehyde 3-phosphate. Sedoheptulose 7-phosphate + D-Glyceraldehyde 3-phosphate <=> D-Ribose 5-phosphate + D-Xylulose 5-phosphate (R01641, EC 2.2.1.1). Catalysed by transketolase: TKL1 (KLMA_80302).
Step 7: Sedoheptulose 7-phosphate + D-Glyceraldehyde 3-phosphate <=> D-Erythrose 4-phosphate + D-Fructose 6-phosphate (R08575, EC 2.2.1.2). Catalysed by transaldolase: TAL1 (KLMA_30634).
Step 8: D-Erythrose 4-phosphate + D-Xylulose 5-phosphate <=> D-Fructose 6-phosphate + D-Glyceraldehyde 3-phosphate. D-Fructose 6-phosphate + D-Glyceraldehyde 3-phosphate <=> D-Erythrose 4-phosphate + D-Xylulose 5-phosphate (R01067, EC 2.2.1.1). Catalysed by transketolase: TKL1.
Step 9: D-Fructose 6-phosphate <=> alpha-D-Glucose 6-phosphate. alpha-D-Glucose 6-phosphate <=> D-Fructose 6-phosphate (R13199, EC 5.3.1.9). Catalysed by glucose-6-phosphate isomerase: RAG2 (KLMA_10763).
Step 10: alpha-D-Glucose 6-phosphate <=> beta-D-Glucose 6-phosphate (R02739, EC 5.1.3.15, 5.3.1.9). Catalysed by glucose-6-phosphate 1-epimerase: KLMA_30562; glucose-6-phosphate isomerase: RAG2.

## Reaction sequence 6
Step 1: Pyruvate <=> (S)-2-Acetolactate. (S)-2-Acetolactate + CO2 <=> 2 Pyruvate (R00226, EC 2.2.1.6). Catalysed by acetolactate synthase I/II/III large subunit: ILV2 (KLMA_30105); acetolactate synthase I/III small subunit: ILV6 (KLMA_30148).
Step 2: (S)-2-Acetolactate <=> 3-Hydroxy-3-methyl-2-oxobutanoic acid (R05071, EC 1.1.1.86). Catalysed by ketol-acid reductoisomerase: ILV5 (KLMA_30631).
Step 3: 3-Hydroxy-3-methyl-2-oxobutanoic acid => (R)-2,3-Dihydroxy-3-methylbutanoate. (R)-2,3-Dihydroxy-3-methylbutanoate + NADP+ <=> 3-Hydroxy-3-methyl-2-oxobutanoic acid + NADPH + H+ (R04440, EC 1.1.1.86). Catalysed by ketol-acid reductoisomerase: ILV5.
- Alternative to steps 2-3: (S)-2-Acetolactate => (R)-2,3-Dihydroxy-3-methylbutanoate. (R)-2,3-Dihydroxy-3-methylbutanoate + NADP+ <=> (S)-2-Acetolactate + NADPH + H+ (R04439, EC 1.1.1.86). Catalysed by ketol-acid reductoisomerase: ILV5.
Step 4: (R)-2,3-Dihydroxy-3-methylbutanoate <=> 3-Methyl-2-oxobutanoic acid. (R)-2,3-Dihydroxy-3-methylbutanoate <=> 3-Methyl-2-oxobutanoic acid + H2O (R04441, EC 4.2.1.9). Catalysed by dihydroxy-acid dehydratase: ILV3 (KLMA_40259).
Step 5: 3-Methyl-2-oxobutanoic acid <=> L-Valine. L-Valine + 2-Oxoglutarate <=> 3-Methyl-2-oxobutanoic acid + L-Glutamate (R01214, EC 2.6.1.42). Catalysed by branched-chain amino acid aminotransferase: BAT1 (KLMA_10514).
Step 6: New starting compound: 2-Oxobutanoate <=> (S)-2-Aceto-2-hydroxybutanoate. Pyruvate + 2-Oxobutanoate <=> (S)-2-Aceto-2-hydroxybutanoate + CO2 (R08648, EC 2.2.1.6). Catalysed by acetolactate synthase I/II/III large subunit: ILV2; acetolactate synthase I/III small subunit: ILV6.
Step 7: (S)-2-Aceto-2-hydroxybutanoate <=> (R)-3-Hydroxy-3-methyl-2-oxopentanoate (R05069, EC 1.1.1.86). Catalysed by ketol-acid reductoisomerase: ILV5.
Step 8: (R)-3-Hydroxy-3-methyl-2-oxopentanoate => (R)-2,3-Dihydroxy-3-methylpentanoate. (R)-2,3-Dihydroxy-3-methylpentanoate + NADP+ <=> (R)-3-Hydroxy-3-methyl-2-oxopentanoate + NADPH + H+ (R05068, EC 1.1.1.86). Catalysed by ketol-acid reductoisomerase: ILV5.
Step 9: (R)-2,3-Dihydroxy-3-methylpentanoate <=> (S)-3-Methyl-2-oxopentanoic acid. (R)-2,3-Dihydroxy-3-methylpentanoate <=> (S)-3-Methyl-2-oxopentanoic acid + H2O (R05070, EC 4.2.1.9). Catalysed by dihydroxy-acid dehydratase: ILV3.
Step 10: (S)-3-Methyl-2-oxopentanoic acid <=> L-Isoleucine. L-Isoleucine + 2-Oxoglutarate <=> (S)-3-Methyl-2-oxopentanoic acid + L-Glutamate (R02199, EC 2.6.1.42). Catalysed by branched-chain amino acid aminotransferase: BAT1.

## Reaction sequence 7
Step 1: 5-Phospho-alpha-D-ribose 1-diphosphate <=> 1-(5-Phospho-D-ribosyl)-ATP. 1-(5-Phospho-D-ribosyl)-ATP + Diphosphate <=> ATP + 5-Phospho-alpha-D-ribose 1-diphosphate (R01071, EC 2.4.2.17). Catalysed by ATP phosphoribosyltransferase: HIS1 (KLMA_40338).
Step 2: 1-(5-Phospho-D-ribosyl)-ATP <=> Phosphoribosyl-AMP. 1-(5-Phospho-D-ribosyl)-ATP + H2O <=> Phosphoribosyl-AMP + Diphosphate (R04035, EC 3.6.1.31). Catalysed by phosphoribosyl-ATP pyrophosphohydrolase / phosphoribosyl-AMP cyclohydrolase / histidinol dehydrogenase: HIS4 (KLMA_10065).
Step 3: Phosphoribosyl-AMP <=> 5-(5-Phospho-D-ribosylaminoformimino)-1-(5-phosphoribosyl)-imidazole-4-carboxamide. Phosphoribosyl-AMP + H2O <=> 5-(5-Phospho-D-ribosylaminoformimino)-1-(5-phosphoribosyl)-imidazole-4-carboxamide (R04037, EC 3.5.4.19). Catalysed by phosphoribosyl-ATP pyrophosphohydrolase / phosphoribosyl-AMP cyclohydrolase / histidinol dehydrogenase: HIS4.
Step 4: 5-(5-Phospho-D-ribosylaminoformimino)-1-(5-phosphoribosyl)-imidazole-4-carboxamide <=> N-(5'-Phospho-D-1'-ribulosylformimino)-5-amino-1-(5''-phospho-D-ribosyl)-4-imidazolecarboxamide (R04640, EC 5.3.1.16). Catalysed by phosphoribosylformimino-5-aminoimidazole carboxamide ribotide isomerase: HIS6 (KLMA_50477).
Step 5: N-(5'-Phospho-D-1'-ribulosylformimino)-5-amino-1-(5''-phospho-D-ribosyl)-4-imidazolecarboxamide <=> D-erythro-1-(Imidazol-4-yl)glycerol 3-phosphate. N-(5'-Phospho-D-1'-ribulosylformimino)-5-amino-1-(5''-phospho-D-ribosyl)-4-imidazolecarboxamide + L-Glutamine <=> D-erythro-1-(Imidazol-4-yl)glycerol 3-phosphate + 1-(5'-Phosphoribosyl)-5-amino-4-imidazolecarboxamide + L-Glutamate (R04558, EC 4.3.2.10). Catalysed by imidazole glycerol-phosphate synthase: HIS7 (KLMA_20413).
Step 6: D-erythro-1-(Imidazol-4-yl)glycerol 3-phosphate <=> 3-(Imidazol-4-yl)-2-oxopropyl phosphate. D-erythro-1-(Imidazol-4-yl)glycerol 3-phosphate <=> 3-(Imidazol-4-yl)-2-oxopropyl phosphate + H2O (R03457, EC 4.2.1.19). Catalysed by imidazoleglycerol-phosphate dehydratase: HIS3 (KLMA_50038).
Step 7: 3-(Imidazol-4-yl)-2-oxopropyl phosphate <=> L-Histidinol phosphate. L-Histidinol phosphate + 2-Oxoglutarate <=> 3-(Imidazol-4-yl)-2-oxopropyl phosphate + L-Glutamate (R03243, EC 2.6.1.9). Catalysed by histidinol-phosphate aminotransferase: HIS5 (KLMA_80165).

Name of this pathway: Metabolic pathways - Kluyveromyces marxianus
KEGG pathway kmx01100
Class: Pathway map
